A KEGG organism pathway
Organism: Leptospira borgpetersenii JB197 (Prokaryotes > Bacteria > Spirochaetota > Leptospira) (part 6 of 6)
Derived from the reference map by orthology, which does not show that the pathway is active here.

## Further reactions
- NAD+ <=> NADP+. NADPH + NAD+ + H+ <=> NADP+ + NADH + H+ (R13176, EC 7.1.1.1). Catalysed by proton-translocating NAD(P)+ transhydrogenase subunit alpha: pntA (LBJ_0040), LBJ_2717; proton-translocating NAD(P)+ transhydrogenase subunit beta: pntB (LBJ_2718).
- dGDP <=> dGTP. dGTP + Pyruvate <=> dGDP + Phosphoenolpyruvate (R01858, EC 2.7.1.40). Catalysed by pyruvate kinase: pykF.
- dGDP <=> dGMP. ATP + dGMP <=> ADP + dGDP (R02090, EC 2.7.4.8). Catalysed by guanylate kinase: gmk.
- dCDP <=> dCMP. ATP + dCMP <=> ADP + dCDP (R01665, EC 2.7.4.25). Catalysed by CMP/dCMP kinase: cmk.
- L-Alanine <=> D-Alanine (R00401, EC 5.1.1.1). Catalysed by alanine racemase: alr (LBJ_4232).
- Indole <=> L-Tryptophan. L-Serine + Indole <=> L-Tryptophan + H2O (R00674, EC 4.2.1.20). Catalysed by tryptophan synthase alpha chain: trpA; tryptophan synthase beta chain: trpB.
- Pyridoxal phosphate <=> Pyridoxamine phosphate. Pyridoxamine phosphate + H2O + Oxygen <=> Pyridoxal phosphate + Ammonia + Hydrogen peroxide (R00277, EC 1.4.3.5). Catalysed by pyridoxamine 5'-phosphate oxidase: pdxH.
- O-Phospho-L-serine <=> L-Cysteine. O-Phospho-L-serine + Hydrogen sulfide <=> L-Cysteine + Orthophosphate (R07274, EC 2.5.1.47). Catalysed by cysteine synthase: cysK-1, cysK-2.
- Thymine <=> Thymidine. Thymidine + Orthophosphate <=> Thymine + 2-Deoxy-D-ribose 1-phosphate (R01570, EC 2.4.2.2). Catalysed by purine/pyrimidine-nucleoside phosphorylase: LBJ_2734.
- dTTP <=> dTMP. dTTP + H2O <=> dTMP + Diphosphate (R11323, EC 3.6.1.9, 3.6.1.-). Catalysed by nucleoside triphosphate diphosphatase: LBJ_0214; nucleoside triphosphate pyrophosphatase: LBJ_3012.
- Thymidine <=> dTMP. dTMP + H2O <=> Thymidine + Orthophosphate (R01569, EC 3.1.3.5). Catalysed by 5'/3'-nucleotidase: surE.
- 7,8-Diaminononanoate <=> 8-Amino-7-(carboxyamino)nonanoate. 7,8-Diaminononanoate + CO2 <=> 8-Amino-7-(carboxyamino)nonanoate (R12933, EC 6.3.3.3). Catalysed by dethiobiotin synthetase: bioD.
- 3-Oxopimeloyl-CoA <=> Glutaryl-CoA. 3-Oxopimeloyl-CoA + CoA <=> Glutaryl-CoA + Acetyl-CoA (R05586, EC 2.3.1.16). Catalysed by acetyl-CoA acyltransferase: paaJ-3.
- Biotin <=> Biotinyl-5'-AMP. ATP + Biotin <=> Diphosphate + Biotinyl-5'-AMP (R01074, EC 6.3.4.15). Catalysed by BirA family transcriptional regulator, biotin operon repressor / biotin---[acetyl-CoA-carboxylase] ligase: birA (LBJ_0490).
- Biotinyl-5'-AMP <=> Holo-[carboxylase]. Biotinyl-5'-AMP + Apo-[carboxylase] <=> AMP + Holo-[carboxylase] (R05145, EC 6.3.4.15). Catalysed by BirA family transcriptional regulator, biotin operon repressor / biotin---[acetyl-CoA-carboxylase] ligase: birA.
- HCO3- <=> CO2. HCO3- + H+ <=> CO2 + H2O (R10092, EC 4.2.1.1). Catalysed by carbonic anhydrase: LBJ_0583.
- Maltose <=> D-Glucose. Maltose + H2O <=> 2 D-Glucose (R00028, EC 3.2.1.20). Catalysed by alpha-glucosidase: LBJ_0964.
- 4a-Hydroxytetrahydrobiopterin <=> Dihydrobiopterin. 4a-Hydroxytetrahydrobiopterin <=> Dihydrobiopterin + H2O (R04734, EC 4.2.1.96). Catalysed by 4a-hydroxytetrahydrobiopterin dehydratase: phhB (LBJ_4246).
- N-Acylsphingosine <=> Sphingomyelin. Sphingomyelin + H2O <=> N-Acylsphingosine + Choline phosphate (R02541, EC 3.1.4.12). Catalysed by sphingomyelin phosphodiesterase: LBJ_0291, sphB (LBJ_0527).
- Reduced FMN <=> Prenylated FMNH2. Dimethylallyl phosphate + Reduced FMN <=> Prenylated FMNH2 + Orthophosphate (R11225, EC 2.5.1.129). Catalysed by flavin prenyltransferase: ubiX.
- Propanoate <=> Propanoyl-CoA. ATP + Propanoate + CoA <=> AMP + Diphosphate + Propanoyl-CoA (R00925, EC 6.2.1.1). Catalysed by acetyl-CoA synthetase: acsA.
- D-Tagatose 6-phosphate <=> D-Tagatose 1,6-bisphosphate. D-Tagatose 6-phosphate + ATP <=> D-Tagatose 1,6-bisphosphate + ADP (R03236, EC 2.7.1.11). Catalysed by 6-phosphofructokinase 1: pfkA.
- D-Tagatose 6-phosphate <=> D-Tagatose 1,6-bisphosphate. CTP + D-Tagatose 6-phosphate <=> CDP + D-Tagatose 1,6-bisphosphate (R03237, EC 2.7.1.11). Catalysed by 6-phosphofructokinase 1: pfkA.
- D-Tagatose 6-phosphate <=> D-Tagatose 1,6-bisphosphate. UTP + D-Tagatose 6-phosphate <=> UDP + D-Tagatose 1,6-bisphosphate (R03238, EC 2.7.1.11). Catalysed by 6-phosphofructokinase 1: pfkA.
- D-Tagatose 6-phosphate <=> D-Tagatose 1,6-bisphosphate. ITP + D-Tagatose 6-phosphate <=> IDP + D-Tagatose 1,6-bisphosphate (R03239, EC 2.7.1.11). Catalysed by 6-phosphofructokinase 1: pfkA.
- myo-Inositol 4-phosphate <=> myo-Inositol. myo-Inositol 4-phosphate + H2O <=> myo-Inositol + Orthophosphate (R01186, EC 3.1.3.25). Catalysed by myo-inositol-1(or 4)-monophosphatase: suhB, LBJ_1146, LBJ_1308, LBJ_2986.
- 4-Aminobutyraldehyde <=> 4-Aminobutanoate. 4-Aminobutyraldehyde + NADP+ + H2O <=> 4-Aminobutanoate + NADPH + H+ (R01986, EC 1.2.1.3). Catalysed by aldehyde dehydrogenase (NAD+): LBJ_0465.
- 4-Aminobutyraldehyde <=> 4-Aminobutanoate. 4-Aminobutyraldehyde + NAD+ + H2O <=> 4-Aminobutanoate + NADH + H+ (R02549, EC 1.2.1.3). Catalysed by aldehyde dehydrogenase (NAD+): LBJ_0465.
- 3,4-Dihydroxymandelaldehyde <=> 3,4-Dihydroxyphenylethyleneglycol. 3,4-Dihydroxyphenylethyleneglycol + NAD+ <=> 3,4-Dihydroxymandelaldehyde + NADH + H+ (R04880, EC 1.1.1.1). Catalysed by alcohol dehydrogenase, propanol-preferring: LBJ_2359.
- Raffinose <=> Sucrose. Raffinose + H2O <=> D-Galactose + Sucrose (R01103, EC 3.2.1.22). Catalysed by alpha-galactosidase: LBJ_2282.
- Melibiose <=> D-Glucose. Melibiose + H2O <=> D-Galactose + D-Glucose (R01101, EC 3.2.1.22). Catalysed by alpha-galactosidase: LBJ_2282.
- D-Gal alpha 1->6D-Gal alpha 1->6D-Glucose <=> D-Galactose. D-Gal alpha 1->6D-Gal alpha 1->6D-Glucose + H2O <=> D-Galactose + Melibiose (R05549, EC 3.2.1.22). Catalysed by alpha-galactosidase: LBJ_2282.
- Raffinose <=> Stachyose. Stachyose + H2O <=> Raffinose + D-Galactose (R03634, EC 3.2.1.22). Catalysed by alpha-galactosidase: LBJ_2282.
- sn-Glycerol 3-phosphate <=> Glycerone phosphate. sn-Glycerol 3-phosphate + NAD+ <=> Glycerone phosphate + NADH + H+ (R00842, EC 1.1.1.94). Catalysed by glycerol-3-phosphate dehydrogenase (NAD(P)+): gpsA (LBJ_0395).
- sn-Glycerol 3-phosphate <=> Glycerone phosphate. sn-Glycerol 3-phosphate + NADP+ <=> Glycerone phosphate + NADPH + H+ (R00844, EC 1.1.1.94). Catalysed by glycerol-3-phosphate dehydrogenase (NAD(P)+): gpsA.
- sn-Glycerol 3-phosphate <=> Glycerol. ATP + Glycerol <=> ADP + sn-Glycerol 3-phosphate (R00847, EC 2.7.1.30). Catalysed by glycerol kinase: glpK-2 (LBJ_0524), glpK-1 (LBJ_1891).
- sn-Glycerol 3-phosphate <=> Glycerone phosphate. sn-Glycerol 3-phosphate + FAD <=> Glycerone phosphate + FADH2 (R00848, EC 1.1.5.3). Catalysed by glycerol-3-phosphate dehydrogenase: glpA-1 (LBJ_1380).
- sn-Glycerol 3-phosphate <=> 1-Acyl-sn-glycerol 3-phosphate. Acyl phosphate + sn-Glycerol 3-phosphate <=> 1-Acyl-sn-glycerol 3-phosphate + Orthophosphate (R12241, EC 2.3.1.275). Catalysed by acyl phosphate:glycerol-3-phosphate acyltransferase: LBJ_1035.
- 3-(Methylthio)propanoate <=> 1,2-Dihydroxy-5-(methylthio)pent-1-en-3-one. 1,2-Dihydroxy-5-(methylthio)pent-1-en-3-one + Oxygen <=> 3-(Methylthio)propanoate + Formate + CO (R07363, EC 1.13.11.53). Catalysed by 1,2-dihydroxy-3-keto-5-methylthiopentene dioxygenase: LBJ_4219.
- 1-Aminocyclopropane-1-carboxylate <=> 2-Oxobutanoate. 1-Aminocyclopropane-1-carboxylate + H2O <=> 2-Oxobutanoate + Ammonia (R00997, EC 3.5.99.7). Catalysed by 1-aminocyclopropane-1-carboxylate deaminase: LBJ_1506.
- Lactosylceramide <=> Globotriaosylceramide. H2O + Globotriaosylceramide <=> D-Galactose + Lactosylceramide (R05961, EC 3.2.1.22). Catalysed by alpha-galactosidase: LBJ_2282.
- CDP-diacylglycerol <=> Phosphatidylglycerophosphate. CDP-diacylglycerol + sn-Glycerol 3-phosphate <=> CMP + Phosphatidylglycerophosphate (R01801, EC 2.7.8.5). Catalysed by CDP-diacylglycerol---glycerol-3-phosphate 3-phosphatidyltransferase: pgsA-2 (LBJ_1800).
- CDP-diacylglycerol + Phosphatidylglycerol <=> Cardiolipin. Phosphatidylglycerol + CDP-diacylglycerol <=> Cardiolipin + CMP (R02030, EC 2.7.8.41). Catalysed by cardiolipin synthase (CMP-forming): pgsA-1 (LBJ_2158).
- D-Glucose 6-phosphate <=> D-Glucose. ATP + D-Glucose <=> ADP + D-Glucose 6-phosphate (R00299, EC 2.7.1.2). Catalysed by glucokinase: LBJ_2173.
- D-Glucose 6-phosphate <=> D-Fructose 6-phosphate (R00771, EC 5.3.1.9). Catalysed by glucose-6-phosphate isomerase: pgi.
- Glutathione <=> Cys-Gly. Glutathione + H2O <=> Cys-Gly + L-Glutamate (R00494, EC 3.4.19.13). Catalysed by gamma-glutamyltranspeptidase / glutathione hydrolase: ggt (LBJ_1904).
- Cys-Gly <=> Glycine + L-Cysteine. Cys-Gly + H2O <=> L-Cysteine + Glycine (R00899, EC 3.4.11.1, 3.4.11.2). Catalysed by leucyl aminopeptidase: pepB (LBJ_0821); aminopeptidase N: pepN (LBJ_2310).
- Glutathione <=> (5-L-Glutamyl)-L-amino acid. Glutathione + L-Amino acid <=> Cys-Gly + (5-L-Glutamyl)-L-amino acid (R01262, EC 2.3.2.2). Catalysed by gamma-glutamyltranspeptidase / glutathione hydrolase: ggt.
- R-S-Glutathione <=> R-S-Cysteinylglycine. R-S-Glutathione + H2O <=> R-S-Cysteinylglycine + L-Glutamate (R03916, EC 2.3.2.2). Catalysed by gamma-glutamyltranspeptidase / glutathione hydrolase: ggt.
- R-S-Cysteinylglycine <=> S-Substituted L-cysteine. R-S-Cysteinylglycine + H2O <=> S-Substituted L-cysteine + Glycine (R04951, EC 3.4.11.1, 3.4.11.2). Catalysed by leucyl aminopeptidase: pepB; aminopeptidase N: pepN.
- Glutathione disulfide <=> Glutathione. Hydrogen peroxide + 2 Glutathione <=> Glutathione disulfide + 2 H2O (R00274, EC 1.11.1.9). Catalysed by glutathione peroxidase: btuE-2 (LBJ_2622), btuE-1 (LBJ_2958).
- Nitroalkane <=> Nitrite. Ethylnitronate + Oxygen + Reduced FMN <=> Acetaldehyde + Nitrite + FMN + H2O (R00025, EC 1.13.12.16). Catalysed by nitronate monooxygenase: LBJ_1721.
- ITP <=> IMP. ITP + H2O <=> IMP + Diphosphate (R00720, EC 3.6.1.66). Catalysed by XTP/dITP diphosphohydrolase: LBJ_2875; nucleoside triphosphate diphosphatase: LBJ_0214.
- ITP <=> IDP. ATP + IDP <=> ADP + ITP (R00722, EC 2.7.4.6). Catalysed by nucleoside-diphosphate kinase: ndk.
- Ethanol <=> Acetaldehyde. Ethanol + NAD+ <=> Acetaldehyde + NADH + H+ (R00754, EC 1.1.1.1). Catalysed by alcohol dehydrogenase, propanol-preferring: LBJ_2359.
- Dolichyl phosphate D-mannose <=> GDP-mannose + Dolichyl phosphate. GDP-mannose + Dolichyl phosphate <=> GDP + Dolichyl phosphate D-mannose (R01009, EC 2.4.1.83). Catalysed by dolichol-phosphate mannosyltransferase: LBJ_0628, LBJ_1009.
- 2-Oxosuccinamate <=> Oxaloacetate. 2-Oxosuccinamate + H2O <=> Oxaloacetate + Ammonia (R00348, EC 3.5.1.3). Catalysed by omega-amidase: LBJ_0160.
- Cob(I)alamin <=> Cobamide coenzyme. ATP + Cob(I)alamin <=> Triphosphate + Cobamide coenzyme (R01492, EC 2.5.1.17). Catalysed by cob(I)alamin adenosyltransferase: LBJ_1260; cob(I)alamin adenosyltransferase: cobA_cobO.
- Deoxycytidine <=> dCMP. dCMP + H2O <=> Deoxycytidine + Orthophosphate (R01664, EC 3.1.3.5). Catalysed by 5'/3'-nucleotidase: surE.
- Pyridoxal <=> Pyridoxamine. Pyridoxamine + H2O + Oxygen <=> Pyridoxal + Ammonia + Hydrogen peroxide (R01710, EC 1.4.3.5). Catalysed by pyridoxamine 5'-phosphate oxidase: pdxH.
- Pyridoxal <=> Pyridoxine. Pyridoxine + Oxygen <=> Pyridoxal + Hydrogen peroxide (R01711, EC 1.4.3.5). Catalysed by pyridoxamine 5'-phosphate oxidase: pdxH.
- (R)-S-Lactoylglutathione <=> (R)-Lactate. (R)-S-Lactoylglutathione + H2O <=> Glutathione + (R)-Lactate (R01736, EC 3.1.2.6). Catalysed by hydroxyacylglutathione hydrolase: LBJ_1894.
- O-Acetyl-L-homoserine <=> L-Homoserine. Acetyl-CoA + L-Homoserine <=> CoA + O-Acetyl-L-homoserine (R01776, EC 2.3.1.31). Catalysed by homoserine O-acetyltransferase/O-succinyltransferase: metX.
- O-Acetyl-L-homoserine <=> L-Homocysteine. O-Acetyl-L-homoserine + Thiosulfate + Thioredoxin + H+ <=> L-Homocysteine + Sulfite + Thioredoxin disulfide + Acetate (R02026). Catalysed by cystathionine gamma-synthase: LBJ_0092.
- Imidazole-4-acetaldehyde <=> Imidazole-4-acetate. Imidazole-4-acetaldehyde + NAD+ + H2O <=> Imidazole-4-acetate + NADH + H+ (R04065, EC 1.2.1.3). Catalysed by aldehyde dehydrogenase (NAD+): LBJ_0465.
- Nicotinamide-beta-riboside <=> Nicotinamide D-ribonucleotide. Nicotinamide D-ribonucleotide + H2O <=> Nicotinamide-beta-riboside + Orthophosphate (R02323, EC 3.1.3.5). Catalysed by 5'/3'-nucleotidase: surE.
- Nicotinamide D-ribonucleotide <=> NAD+. NAD+ + H2O <=> AMP + Nicotinamide D-ribonucleotide (R00103, EC 3.6.1.9). Catalysed by nucleoside triphosphate diphosphatase: LBJ_0214.
- Nicotinamide D-ribonucleotide <=> NAD+. ATP + Nicotinamide D-ribonucleotide <=> Diphosphate + NAD+ (R00137, EC 2.7.7.18). Catalysed by nicotinate-nucleotide adenylyltransferase: nadD.
- Deoxyuridine <=> dUMP. dUMP + H2O <=> Deoxyuridine + Orthophosphate (R02102, EC 3.1.3.5). Catalysed by 5'/3'-nucleotidase: surE.
- (R)-S-Lactoylglutathione <=> Methylglyoxal. (R)-S-Lactoylglutathione <=> Glutathione + Methylglyoxal (R02530, EC 4.4.1.5). Catalysed by lactoylglutathione lyase: LBJ_2190.
- beta-D-Fructose 6-phosphate <=> alpha-D-Glucose 6-phosphate. alpha-D-Glucose 6-phosphate <=> beta-D-Fructose 6-phosphate (R02740, EC 5.3.1.9). Catalysed by glucose-6-phosphate isomerase: pgi.
- 3-Oxoacyl-[acyl-carrier protein] <=> (3R)-3-Hydroxyacyl-[acyl-carrier protein]. (3R)-3-Hydroxyacyl-[acyl-carrier protein] + NADP+ <=> 3-Oxoacyl-[acyl-carrier protein] + NADPH + H+ (R02767, EC 1.1.1.100). Catalysed by 3-oxoacyl-[acyl-carrier protein] reductase: LBJ_0451, LBJ_1300, LBJ_2113, LBJ_3009.
- UDP-N-acetylmuramoyl-L-alanine <=> UDP-N-acetylmuramoyl-L-alanyl-D-glutamate. ATP + UDP-N-acetylmuramoyl-L-alanine + D-Glutamate <=> ADP + Orthophosphate + UDP-N-acetylmuramoyl-L-alanyl-D-glutamate (R02783, EC 6.3.2.9). Catalysed by UDP-N-acetylmuramoylalanine--D-glutamate ligase: murD (LBJ_0789).
- UDP-N-acetylmuramoyl-L-alanyl-gamma-D-glutamyl-L-lysine <=> UDPMurNAc(oyl-L-Ala-D-gamma-Glu-L-Lys-D-Ala-D-Ala). ATP + UDP-N-acetylmuramoyl-L-alanyl-gamma-D-glutamyl-L-lysine + D-Alanyl-D-alanine <=> ADP + Orthophosphate + UDPMurNAc(oyl-L-Ala-D-gamma-Glu-L-Lys-D-Ala-D-Ala) (R04573, EC 6.3.2.10). Catalysed by UDP-N-acetylmuramoyl-tripeptide--D-alanyl-D-alanine ligase: murF.
- UDPMurNAc(oyl-L-Ala-D-gamma-Glu-L-Lys-D-Ala-D-Ala) <=> MurAc(oyl-L-Ala-D-gamma-Glu-L-Lys-D-Ala-D-Ala)-diphospho-undecaprenol. UDPMurNAc(oyl-L-Ala-D-gamma-Glu-L-Lys-D-Ala-D-Ala) + di-trans,poly-cis-Undecaprenyl phosphate <=> UMP + MurAc(oyl-L-Ala-D-gamma-Glu-L-Lys-D-Ala-D-Ala)-diphospho-undecaprenol (R05629, EC 2.7.8.13). Catalysed by phospho-N-acetylmuramoyl-pentapeptide-transferase: mraY.
- MurAc(oyl-L-Ala-D-gamma-Glu-L-Lys-D-Ala-D-Ala)-diphospho-undecaprenol <=> Undecaprenyl-diphospho-N-acetylmuramoyl-(N-acetylglucosamine)-L-alanyl-gamma-D-glutamyl-L-lysyl-D-alanyl-D-alanine. MurAc(oyl-L-Ala-D-gamma-Glu-L-Lys-D-Ala-D-Ala)-diphospho-undecaprenol + UDP-N-acetyl-alpha-D-glucosamine <=> Undecaprenyl-diphospho-N-acetylmuramoyl-(N-acetylglucosamine)-L-alanyl-gamma-D-glutamyl-L-lysyl-D-alanyl-D-alanine + UDP (R05662, EC 2.4.1.227). Catalysed by UDP-N-acetylglucosamine--N-acetylmuramyl-(pentapeptide) pyrophosphoryl-undecaprenol N-acetylglucosamine transferase: murG.
- XTP <=> Xanthosine 5'-phosphate. XTP + H2O <=> Xanthosine 5'-phosphate + Diphosphate (R02720, EC 3.6.1.66). Catalysed by XTP/dITP diphosphohydrolase: LBJ_2875.
- Pantetheine <=> Pantetheine 4'-phosphate. ATP + Pantetheine <=> ADP + Pantetheine 4'-phosphate (R02971, EC 2.7.1.33). Catalysed by type III pantothenate kinase: LBJ_0491.
- UDP-N-acetylmuramoyl-L-alanine <=> UDP-N-acetylmuramate. ATP + UDP-N-acetylmuramate + L-Alanine <=> ADP + Orthophosphate + UDP-N-acetylmuramoyl-L-alanine (R03193, EC 6.3.2.8). Catalysed by UDP-N-acetylmuramate--alanine ligase: murC-1 (LBJ_0475).
- O-Acetyl-L-homoserine <=> L-Cystathionine. O-Acetyl-L-homoserine + L-Cysteine <=> L-Cystathionine + Acetate (R03217, EC 2.5.1.48). Catalysed by cystathionine gamma-synthase: LBJ_0092.
- 4-Trimethylammoniobutanal <=> 4-Trimethylammoniobutanoate. 4-Trimethylammoniobutanal + NAD+ + H2O <=> 4-Trimethylammoniobutanoate + NADH + H+ (R03283, EC 1.2.1.3). Catalysed by aldehyde dehydrogenase (NAD+): LBJ_0465.
- 3'-AMP <=> Adenosine. 3'-AMP + H2O <=> Adenosine + Orthophosphate (R01562, EC 3.1.3.6). Catalysed by 5'/3'-nucleotidase: surE.
- 3'-UMP <=> Uridine. 3'-UMP + H2O <=> Uridine + Orthophosphate (R01877, EC 3.1.3.6). Catalysed by 5'/3'-nucleotidase: surE.
- Carbamate <=> Carbamoyl phosphate. ATP + Carbamate <=> ADP + Carbamoyl phosphate (R01395, EC 6.3.5.5). Catalysed by carbamoyl-phosphate synthase large subunit: carB; carbamoyl-phosphate synthase small subunit: carA.
- D-Allose 6-phosphate <=> D-Allulose 6-phosphate (R09030, EC 5.3.1.6). Catalysed by ribose 5-phosphate isomerase B: rpiB.
- L-Selenocysteine <=> L-Alanine + Hydrogen selenide. L-Selenocysteine + Reduced acceptor <=> Hydrogen selenide + L-Alanine + Acceptor (R03599, EC 4.4.1.16). Catalysed by cysteine desulfurase / selenocysteine lyase: csdB (LBJ_2443).
- Glutaminyl-tRNA <=> L-Glutamyl-tRNA(Gln). Glutaminyl-tRNA + L-Glutamate + Orthophosphate + ADP <=> L-Glutamyl-tRNA(Gln) + L-Glutamine + ATP + H2O (R03905, EC 6.3.5.7). Catalysed by aspartyl-tRNA(Asn)/glutamyl-tRNA(Gln) amidotransferase subunit A: LBJ_1660; aspartyl-tRNA(Asn)/glutamyl-tRNA(Gln) amidotransferase subunit B: gatB (LBJ_2784); aspartyl-tRNA(Asn)/glutamyl-tRNA(Gln) amidotransferase subunit C: gatC (LBJ_1661).
- L-Glutamyl-tRNA(Gln) <=> L-Glutamate. ATP + L-Glutamate + tRNA(Gln) <=> AMP + Diphosphate + L-Glutamyl-tRNA(Gln) (R03651, EC 6.1.1.24). Catalysed by nondiscriminating glutamyl-tRNA synthetase: glnS.
- 3'-CMP <=> Cytidine. 3'-CMP + H2O <=> Cytidine + Orthophosphate (R02370, EC 3.1.3.6). Catalysed by 5'/3'-nucleotidase: surE.
- alpha-D-Galactosyl-(1->4)-beta-D-galactosyl-(1->4)-beta-D-glucosyl-(1<->1)-ceramide <=> Lactosylceramide. alpha-D-Galactosyl-(1->4)-beta-D-galactosyl-(1->4)-beta-D-glucosyl-(1<->1)-ceramide + H2O <=> D-Galactose + Lactosylceramide (R03618, EC 3.2.1.22). Catalysed by alpha-galactosidase: LBJ_2282.
- 2-Methylbut-2-enoyl-CoA <=> (S)-2-Methylbutanoyl-CoA. (S)-2-Methylbutanoyl-CoA + Acceptor <=> 2-Methylbut-2-enoyl-CoA + Reduced acceptor (R03172, EC 1.3.8.7). Catalysed by acyl-CoA dehydrogenase: LBJ_0568, caiA-2, caiA-4, LBJ_2860.
- Phenylpropanoate <=> cis-3-(Carboxy-ethyl)-3,5-cyclo-hexadiene-1,2-diol. Phenylpropanoate + Oxygen + NADH + H+ <=> cis-3-(Carboxy-ethyl)-3,5-cyclo-hexadiene-1,2-diol + NAD+ (R06782, EC 1.14.12.19). Catalysed by 3-phenylpropionate/trans-cinnamate dioxygenase ferredoxin component: nirD.
- 5-Hydroxyindoleacetaldehyde <=> 5-Hydroxyindoleacetate. 5-Hydroxyindoleacetaldehyde + NAD+ + H2O <=> 5-Hydroxyindoleacetate + H+ + NADH (R04903, EC 1.2.1.3). Catalysed by aldehyde dehydrogenase (NAD+): LBJ_0465.
- L-Selenocysteine <=> L-Selenocystathionine. O-Phosphorylhomoserine + L-Selenocysteine <=> L-Selenocystathionine + Orthophosphate (R04944, EC 2.5.1.48). Catalysed by cystathionine gamma-synthase: LBJ_0092.
- Selenohomocysteine <=> L-Selenomethionine. Selenohomocysteine + 5-Methyltetrahydropteroyltri-L-glutamate <=> L-Selenomethionine + Tetrahydropteroyltri-L-glutamate (R09365, EC 2.1.1.13). Catalysed by 5-methyltetrahydrofolate--homocysteine methyltransferase: metH.
- L-Selenomethionine <=> Selenomethionyl-tRNA(Met). ATP + L-Selenomethionine + tRNA(Met) <=> AMP + Diphosphate + Selenomethionyl-tRNA(Met) (R04773, EC 6.1.1.10). Catalysed by methionyl-tRNA synthetase: metG (LBJ_2519).
- L-Selenocysteine <=> L-Selenocystathionine. O-Succinyl-L-homoserine + L-Selenocysteine <=> L-Selenocystathionine + Succinate (R04946, EC 2.5.1.48). Catalysed by cystathionine gamma-synthase: LBJ_0092.
- Guanosine 3'-phosphate <=> Guanosine. Guanosine 3'-phosphate + H2O <=> Guanosine + Orthophosphate (R02148, EC 3.1.3.6). Catalysed by 5'/3'-nucleotidase: surE.
- trans-3-Chloroacrylic acid <=> trans-3-Chloroallyl aldehyde. trans-3-Chloroallyl aldehyde + H2O <=> trans-3-Chloroacrylic acid + 2 H+ (R05237, EC 1.2.1.3). Catalysed by aldehyde dehydrogenase (NAD+): LBJ_0465.
- trans-3-Chloroallyl aldehyde <=> trans-3-Chloro-2-propene-1-ol. trans-3-Chloro-2-propene-1-ol + NAD+ <=> trans-3-Chloroallyl aldehyde + NADH + H+ (R05233, EC 1.1.1.1). Catalysed by alcohol dehydrogenase, propanol-preferring: LBJ_2359.
- cis-3-Chloroacrylic acid <=> cis-3-Chloroallyl aldehyde. cis-3-Chloroallyl aldehyde + H2O <=> cis-3-Chloroacrylic acid + 2 H+ (R05238, EC 1.2.1.3). Catalysed by aldehyde dehydrogenase (NAD+): LBJ_0465.
- cis-3-Chloroallyl aldehyde <=> cis-3-Chloro-2-propene-1-ol. cis-3-Chloro-2-propene-1-ol + NAD+ <=> cis-3-Chloroallyl aldehyde + NADH + H+ (R05234, EC 1.1.1.1). Catalysed by alcohol dehydrogenase, propanol-preferring: LBJ_2359.
- Chloroacetic acid <=> Chloroacetaldehyde. Chloroacetaldehyde + NAD+ + H2O <=> Chloroacetic acid + NADH + H+ (R05286, EC 1.2.1.3). Catalysed by aldehyde dehydrogenase (NAD+): LBJ_0465.
- Chloroacetic acid <=> Glycolate. Chloroacetic acid + H2O <=> Glycolate + Hydrochloric acid (R05287, EC 3.8.1.2). Catalysed by 2-haloacid dehalogenase: LBJ_0069, LBJ_0977.
- Cobalt-precorrin 3 <=> Cobalt-precorrin 4. Cobalt-precorrin 3 + S-Adenosyl-L-methionine <=> Cobalt-precorrin 4 + S-Adenosyl-L-homocysteine (R05809, EC 2.1.1.131). Catalysed by precorrin-3B C17-methyltransferase / cobalt-factor III methyltransferase: cobJ.
- D-Sorbitol <=> Sorbitol 6-phosphate. Protein N(pi)-phospho-L-histidine + D-Sorbitol <=> Protein histidine + Sorbitol 6-phosphate (R05820, EC 2.7.1.198). Catalysed by glucitol/sorbitol PTS system EIIB component: LBJ_2844.
- (R)-Lipoate <=> Lipoyl-AMP. ATP + (R)-Lipoate <=> Diphosphate + Lipoyl-AMP (R07770, EC 6.3.1.20). Catalysed by lipoate---protein ligase: lplA.
- (S)-2-Aminobutanoate <=> 2-Oxobutanoate. (S)-2-Aminobutanoate + 2-Oxoglutarate <=> 2-Oxobutanoate + L-Glutamate (R10991, EC 2.6.1.42). Catalysed by branched-chain amino acid aminotransferase: ilvE.
- (S)-2-Aminobutanoate <=> gamma-L-Glutamyl-L-2-aminobutyrate. ATP + L-Glutamate + (S)-2-Aminobutanoate <=> ADP + Orthophosphate + gamma-L-Glutamyl-L-2-aminobutyrate (R10993, EC 6.3.2.2). Catalysed by glutamate---cysteine ligase: gshA.
- (R)-Lipoate <=> Enzyme N6-(lipoyl)lysine. ATP + (R)-Lipoate + [Lipoyl-carrier protein]-L-lysine <=> Protein N6-(lipoyl)lysine + AMP + Diphosphate (R11143, EC 6.3.1.20). Catalysed by lipoate---protein ligase: lplA.
- H. pylori KDO2-lipid IVA <=> Stearoyl-KDO2-lipid IVA. Octadecanoyl-[acyl-carrier protein] + H. pylori KDO2-lipid IVA <=> Stearoyl-KDO2-lipid IVA + Acyl-carrier protein (R12193, EC 2.3.1.-). Catalysed by Kdo2-lipid IVA lauroyltransferase/acyltransferase: htrB.
- (R)-Lipoate <=> Lipoylprotein. ATP + (R)-Lipoate + Glycine cleavage system H <=> Lipoylprotein + AMP + Diphosphate (R12433, EC 6.3.1.20). Catalysed by lipoate---protein ligase: lplA.
- Dihydrolipoate <=> Dihydrolipoyl-AMP. ATP + Dihydrolipoate <=> Dihydrolipoyl-AMP + Diphosphate (R12434). Catalysed by lipoate---protein ligase: lplA.
- Acyl-[acyl-carrier protein] + Malonyl-[acyl-carrier protein] <=> 3-Oxoacyl-[acyl-carrier protein] + CO2 + Acyl-carrier protein (R02768, EC 2.3.1.179). Catalysed by 3-oxoacyl-[acyl-carrier-protein] synthase II: fabB.

## Other genes on the map
- ccoN (LBJ_1474): Cytochrome-c oxidase, subunit I [K00404; EC 7.1.1.9]
- ccoO (LBJ_1475): Cytochrome-c oxidase, subunit II [K00405]
- cccA (LBJ_1477): Cytochrome c [K00406]
- LBJ_4058: Fatty-acid desaturase [K00507; EC 1.14.19.1]
- atpB (LBJ_1758): atpB; [K02108]
- atpF (LBJ_1756): atpF; [K02109]
- atpE (LBJ_1757): atpE; [K02110]
- atpA (LBJ_1754): Alpha subunit of the H(+)-transporting two-sector ATPase, F1 sector [K02111; EC 7.1.2.2, 7.2.2.1]
- atpD (LBJ_1752): Beta subunit of the H(+)-transporting two-sector ATPase, F1 sector [K02112; EC 7.1.2.2, 7.2.2.1]
- atpH (LBJ_1755): Delta subunit of the H(+)-transporting two-sector ATPase, F1 sector [K02113]
- atpC (LBJ_1751): epsilon subunit of the H(+)-transporting two-sector ATPase, F1 sector [K02114]
- atpG (LBJ_1753): Gamma subunit of the H(+)-transporting two-sector ATPase, F1 sector [K02115]
- cyoB (LBJ_2794): Cytochrome [K02274; EC 7.1.1.9]
- cyoA (LBJ_2795): Cytochrome [K02275; EC 7.1.1.9]
- cyoC (LBJ_2793): Cytochrome [K02276; EC 7.1.1.9]
- LBJ_0237: Conserved hypothetical protein [K02277; EC 7.1.1.9]
- LBJ_2997: Reductase [K02641; EC 1.18.1.2]
- LBJ_1021: lipopolysaccharide heptosyltransferase II [K02843; EC 2.4.99.24]
- ndh (LBJ_4031): NADH dehydrogenase [K03885; EC 1.6.5.9]
- LBJ_0283: Membrane carboxypeptidase/Penicillin-binding protein [K05366; EC 2.4.99.28, 3.4.16.4]
- LBJ_2126: Membrane carboxypeptidase/penicillin-binding protein 1 [K05366; EC 2.4.99.28, 3.4.16.4]
- LBJ_1351: Membrane carboxypeptidase/penicillin-binding protein [K05367; EC 2.4.99.28]
- LBJ_1738: Cell division protein FtsI/penicillin-binding protein [K05515; EC 3.4.16.4]
- LBJ_0472: Conserved hypothetical protein [K13687; EC 2.4.2.-]

This pathway is Metabolic pathways - Leptospira borgpetersenii JB197.
KEGG pathway lbj01100

## Modules complete in this genome
- Lysine biosynthesis, DAP aminotransferase pathway, aspartate => lysine (M00527)
- Valine/isoleucine biosynthesis, pyruvate => valine / 2-oxobutanoate => isoleucine (M00019)
- Serine biosynthesis, glycerate-3P => serine (M00020)
- Cysteine biosynthesis, serine => cysteine (M00021)
- Tryptophan biosynthesis, chorismate => tryptophan (M00023)
- Ornithine biosynthesis, glutamate => ornithine (M00028)
- De novo purine biosynthesis, PRPP + glutamine => IMP (M00048)
- Adenine ribonucleotide biosynthesis, IMP => ADP,ATP (M00049)
- Guanine ribonucleotide biosynthesis, IMP => GDP,GTP (M00050)
- Pyrimidine ribonucleotide biosynthesis, UMP => UDP/UTP,CDP/CTP (M00052)
- beta-Oxidation, acyl-CoA synthesis (M00086)
- NADH:quinone oxidoreductase, prokaryotes (M00144)
- Citrate cycle, first carbon oxidation, oxaloacetate => 2-oxoglutarate (M00010)
- Citrate cycle, second carbon oxidation, 2-oxoglutarate => oxaloacetate (M00011)
- Glycolysis, core module involving three-carbon compounds (M00002)
- Gluconeogenesis, oxaloacetate => fructose-6P (M00003)
- PRPP biosynthesis, ribose-5P => PRPP (M00005)
- Glycolysis (Embden-Meyerhof pathway), glucose => pyruvate (M00001)
- NAD biosynthesis, aspartate => quinolinate => NAD (M00115)
- Pentose phosphate pathway, non-oxidative phase, fructose-6P => ribose-5P (M00007)
- Citrate cycle (TCA cycle, Krebs cycle) (M00009)
- Proline biosynthesis, glutamate => proline (M00015)
- Threonine biosynthesis, aspartate => homoserine => threonine (M00018)
- Coenzyme A biosynthesis, pantothenate => CoA (M00120)
- Cobalamin biosynthesis, cobyrinate a,c-diamide => cobalamin (M00122)
- Biotin biosynthesis, pimeloyl-ACP/CoA => biotin (M00123)
- Isoleucine biosynthesis, pyruvate => 2-oxobutanoate (M00535)
- Cytochrome c oxidase, prokaryotes (M00155)
- UDP-Glc biosynthesis, Glc => UDP-Glc (M00549)
- Glycine cleavage system (M00621)
- F-type ATPase, prokaryotes and chloroplasts (M00157)
- Leucine biosynthesis, 2-oxoisovalerate => 2-oxoisocaproate (M00432)
- Pyruvate oxidation, pyruvate => acetyl-CoA (M00307)
- Phosphatidylethanolamine (PE) biosynthesis, PA => PS => PE (M00093)
- Arginine biosynthesis, ornithine => arginine (M00844)
- dTDP-L-Rha biosynthesis, Glc-1P => dTDP-L-Rha (M00793)
- Lipoic acid biosynthesis, plants and bacteria, octanoyl-ACP => dihydrolipoyl-E2/H (M00881)
- Thiamine salvage pathway, HMP/HET => TMP (M00899)
- GDP-L-Fuc biosynthesis, GDP-Man => GDP-L-Fuc (M01016)
- PreQ1 biosynthesis, GTP => 7-Aminomethyl-7-deazaguanine (M00988)
- GDP-D-Rha4N biosynthesis, Fru-6P => GDP-D-Rha4N (M01006)
- GDP-Man biosynthesis, Fru-6P => GDP-Man (M01000)
- GDP-D-Rha biosynthesis, GDP-Man => GDP-D-Rha (M01018)

## Related pathways
- Glycolysis / Gluconeogenesis; Citrate cycle (TCA cycle); Pentose phosphate pathway; Pentose and glucuronate interconversions; Fructose and mannose metabolism; Galactose metabolism; Ascorbate and aldarate metabolism; Fatty acid biosynthesis; Fatty acid degradation; Steroid biosynthesis; Ubiquinone and other terpenoid-quinone biosynthesis; Oxidative phosphorylation; Arginine biosynthesis; Purine metabolism; Pyrimidine metabolism; Alanine, aspartate and glutamate metabolism; Glycine, serine and threonine metabolism; Monobactam biosynthesis; Cysteine and methionine metabolism; Valine, leucine and isoleucine degradation; Valine, leucine and isoleucine biosynthesis; Lysine biosynthesis; Lysine degradation; Penicillin and cephalosporin biosynthesis; Arginine and proline metabolism; Carbapenem biosynthesis; Histidine metabolism; Tyrosine metabolism; Phenylalanine metabolism; Benzoate degradation; Tryptophan metabolism; Phenylalanine, tyrosine and tryptophan biosynthesis; Novobiocin biosynthesis; beta-Alanine metabolism; Selenocompound metabolism; Cyanoamino acid metabolism; D-Amino acid metabolism; Glutathione metabolism; Starch and sucrose metabolism; Amino sugar and nucleotide sugar metabolism; Streptomycin biosynthesis; Polyketide sugar unit biosynthesis; Acarbose and validamycin biosynthesis; Lipopolysaccharide biosynthesis; O-Antigen nucleotide sugar biosynthesis; Exopolysaccharide biosynthesis; Peptidoglycan biosynthesis; Teichoic acid biosynthesis; Glycerolipid metabolism; Inositol phosphate metabolism; Glycerophospholipid metabolism; Arabinogalactan biosynthesis - Mycobacterium; alpha-Linolenic acid metabolism; Sphingolipid metabolism; Pyruvate metabolism; Chloroalkane and chloroalkene degradation; Naphthalene degradation; Aminobenzoate degradation; Glyoxylate and dicarboxylate metabolism; Propanoate metabolism; Butanoate metabolism; C5-Branched dibasic acid metabolism; One carbon pool by folate; Methane metabolism; Carbon fixation by Calvin cycle; Other carbon fixation pathways; Thiamine metabolism; Riboflavin metabolism; Vitamin B6 metabolism; Nicotinate and nicotinamide metabolism; Pantothenate and CoA biosynthesis; Biotin metabolism; Lipoic acid metabolism; Folate biosynthesis; Porphyrin metabolism; Terpenoid backbone biosynthesis; Carotenoid biosynthesis; Pinene, camphor and geraniol degradation; Nitrogen metabolism; Sulfur metabolism; Biosynthesis of unsaturated fatty acids
